Pathway: Cyanoamino acid metabolism - Sphingomonas sp. FARSPH
KEGG pathway sphf00460
Organism: Sphingomonas sp. FARSPH (Prokaryotes > Bacteria > Alphaproteobacteria > Sphingomonas)
Genes are placed on KEGG's reference pathway by orthology. The organism may not use every step.
Class: Metabolism > Metabolism of other amino acids

[Reactions]
  L-Asparagine => L-Aspartate. L-Asparagine + H2O <=> L-Aspartate + Ammonia (R00485, EC 3.5.1.1). Catalysed by L-asparaginase / beta-aspartyl-peptidase: DM480_05095.
  3-Cyano-L-alanine => gamma-Glutamyl-beta-cyanoalanine. 3-Cyano-L-alanine + L-Glutamate <=> gamma-Glutamyl-beta-cyanoalanine + H2O (R03970, EC 2.3.2.2). Catalysed by gamma-glutamyltranspeptidase / glutathione hydrolase: ggt (DM480_10895).
  3-Aminopropiononitrile => gamma-Glutamyl-beta-aminopropiononitrile. 3-Aminopropiononitrile + L-Glutamate <=> gamma-Glutamyl-beta-aminopropiononitrile + H2O (R03971, EC 2.3.2.2). Catalysed by gamma-glutamyltranspeptidase / glutathione hydrolase: ggt.
  Dhurrin => (S)-4-Hydroxymandelonitrile. Dhurrin + H2O <=> (S)-4-Hydroxymandelonitrile + beta-D-Glucose (R10035, EC 3.2.1.21). Catalysed by beta-glucosidase: DM480_08695, DM480_09415, DM480_11090, DM480_12785; beta-glucosidase: DM480_12080.
  Glycine <=> L-Serine. 5,10-Methylenetetrahydrofolate + Glycine + H2O <=> Tetrahydrofolate + L-Serine (R00945, EC 2.1.2.1). Catalysed by glycine hydroxymethyltransferase: glyA (DM480_04250).
  Prunasin => Mandelonitrile. Prunasin + H2O <=> Mandelonitrile + D-Glucose (R02558, EC 3.2.1.21). Catalysed by beta-glucosidase: DM480_08695, DM480_09415, DM480_11090, DM480_12785; beta-glucosidase: DM480_12080.
  Amygdalin => Prunasin. Prunasin + D-Glucose <=> Amygdalin + H2O (R02985, EC 3.2.1.21). Catalysed by beta-glucosidase: DM480_08695, DM480_09415, DM480_11090, DM480_12785; beta-glucosidase: DM480_12080.
  Lotaustralin => (2R)-2-Hydroxy-2-methylbutanenitrile. Lotaustralin + H2O <=> (2R)-2-Hydroxy-2-methylbutanenitrile + beta-D-Glucose (R10039, EC 3.2.1.21). Catalysed by beta-glucosidase: DM480_08695, DM480_09415, DM480_11090, DM480_12785; beta-glucosidase: DM480_12080.
  Linamarin => Acetone cyanohydrin. Linamarin + H2O <=> Acetone cyanohydrin + beta-D-Glucose (R10040, EC 3.2.1.21). Catalysed by beta-glucosidase: DM480_08695, DM480_09415, DM480_11090, DM480_12785; beta-glucosidase: DM480_12080.
